Pathway: Biosynthesis of secondary metabolites - Chimaeribacter arupi (part 3 of 3)
KEGG pathway caru01110
Organism: Chimaeribacter arupi (Prokaryotes > Bacteria > Enterobacteria > Chimaeribacter)
Derived from the reference map by orthology, which does not show that the pathway is active here.

Further reactions:
* Phosphatidylcholine <=> (9Z,12Z,15Z)-Octadecatrienoic acid. Phosphatidylcholine + H2O <=> 2-Acyl-sn-glycero-3-phosphocholine + (9Z,12Z,15Z)-Octadecatrienoic acid (R07860, EC 3.1.1.32). Catalysed by phospholipase A1/A2: pldA.
* ADP <=> ATP. ATP + NDP <=> ADP + Nucleoside triphosphate (R00331, EC 2.7.4.6). Catalysed by nucleoside-diphosphate kinase: ndk (P0E69_04975).
* L-Ornithine <=> L-Glutamate 5-semialdehyde. L-Ornithine + 2-Oxoglutarate <=> L-Glutamate 5-semialdehyde + L-Glutamate (R00667, EC 2.6.1.13). Catalysed by ornithine--oxo-acid transaminase: P0E69_06595.
* L-Glutamate 5-semialdehyde <=> L-Glutamyl 5-phosphate. L-Glutamate 5-semialdehyde + Orthophosphate + NADP+ <=> L-Glutamyl 5-phosphate + NADPH + H+ (R03313, EC 1.2.1.41). Catalysed by glutamate-5-semialdehyde dehydrogenase: proA (P0E69_15680).
* N-Acetyl-L-glutamate 5-semialdehyde <=> N-Acetyl-L-glutamate 5-phosphate. N-Acetyl-L-glutamate 5-semialdehyde + Orthophosphate + NADP+ <=> N-Acetyl-L-glutamate 5-phosphate + NADPH + H+ (R03443, EC 1.2.1.38). Catalysed by N-acetyl-gamma-glutamyl-phosphate reductase: argC (P0E69_19280).
* L-Ornithine <=> Putrescine. L-Ornithine <=> Putrescine + CO2 (R00670, EC 4.1.1.17). Catalysed by ornithine decarboxylase: speF (P0E69_02885), speF (P0E69_03555).
* sn-Glycerol 3-phosphate <=> Glycerone phosphate. sn-Glycerol 3-phosphate + NAD+ <=> Glycerone phosphate + NADH + H+ (R00842, EC 1.1.1.94). Catalysed by glycerol-3-phosphate dehydrogenase (NAD(P)+): gpsA (P0E69_19435).
* sn-Glycerol 3-phosphate <=> Glycerone phosphate. sn-Glycerol 3-phosphate + NADP+ <=> Glycerone phosphate + NADPH + H+ (R00844, EC 1.1.1.94). Catalysed by glycerol-3-phosphate dehydrogenase (NAD(P)+): gpsA.
* sn-Glycerol 3-phosphate <=> Glycerone phosphate. sn-Glycerol 3-phosphate + FAD <=> Glycerone phosphate + FADH2 (R00848, EC 1.1.5.3). Catalysed by glycerol-3-phosphate dehydrogenase: glpD (P0E69_00905).
* sn-Glycerol 3-phosphate <=> 1-Acyl-sn-glycerol 3-phosphate. sn-Glycerol 3-phosphate + Acyl-CoA <=> 1-Acyl-sn-glycerol 3-phosphate + CoA (R00851, EC 2.3.1.15). Catalysed by glycerol-3-phosphate O-acyltransferase: plsB (P0E69_18250).
* sn-Glycerol 3-phosphate <=> 1-Acyl-sn-glycerol 3-phosphate. Acyl phosphate + sn-Glycerol 3-phosphate <=> 1-Acyl-sn-glycerol 3-phosphate + Orthophosphate (R12241, EC 2.3.1.275). Catalysed by acyl phosphate:glycerol-3-phosphate acyltransferase: plsY (P0E69_03225).
* D-Ribulose 5-phosphate <=> D-Xylulose 5-phosphate (R01529, EC 5.1.3.1). Catalysed by ribulose-phosphate 3-epimerase: rpe (P0E69_01180).
* 2-Polyprenyl-6-methoxyphenol <=> 2-Polyprenyl-6-methoxy-1,4-benzoquinone. 2-Polyprenyl-6-methoxyphenol + Oxygen <=> 2-Polyprenyl-6-methoxy-1,4-benzoquinone + H2O (R08773, EC 1.14.13.-). Catalysed by 2-octaprenyl-6-methoxyphenol hydroxylase: ubiH.
* 2-Polyprenyl-6-methoxy-1,4-benzoquinone <=> 2-Polyprenyl-3-methyl-6-methoxy-1,4-benzoquinone. 2-Polyprenyl-6-methoxy-1,4-benzoquinone + S-Adenosyl-L-methionine <=> 2-Polyprenyl-3-methyl-6-methoxy-1,4-benzoquinone + S-Adenosyl-L-homocysteine (R08774). Catalysed by demethylmenaquinone methyltransferase / 2-methoxy-6-polyprenyl-1,4-benzoquinol methylase: ubiE.
* 2-Polyprenyl-3-methyl-6-methoxy-1,4-benzoquinone <=> 2-Polyprenyl-3-methyl-5-hydroxy-6-methoxy-1,4-benzoquinone. 2-Polyprenyl-3-methyl-6-methoxy-1,4-benzoquinone + Reduced acceptor + Oxygen <=> 2-Polyprenyl-3-methyl-5-hydroxy-6-methoxy-1,4-benzoquinone + Acceptor + H2O (R08775, EC 1.14.13.-). Catalysed by 3-demethoxyubiquinol 3-hydroxylase: ubiF.
* D-Fructose 6-phosphate <=> D-Fructose 1,6-bisphosphate. ATP + D-Fructose 6-phosphate <=> ADP + D-Fructose 1,6-bisphosphate (R00756, EC 2.7.1.11). Catalysed by 6-phosphofructokinase 1: pfkA (P0E69_19405).
* D-Fructose 1,6-bisphosphate <=> Glycerone phosphate + D-Glyceraldehyde 3-phosphate (R01068, EC 4.1.2.13). Catalysed by fructose-bisphosphate aldolase, class II: fbaA (P0E69_03720).
* D-Glyceraldehyde 3-phosphate <=> Glycerone phosphate (R01015, EC 5.3.1.1). Catalysed by triosephosphate isomerase (TIM): tpiA (P0E69_19395).
* D-Glyceraldehyde 3-phosphate <=> 3-Phospho-D-glyceroyl phosphate. D-Glyceraldehyde 3-phosphate + Orthophosphate + NAD+ <=> 3-Phospho-D-glyceroyl phosphate + NADH + H+ (R01061, EC 1.2.1.12). Catalysed by glyceraldehyde 3-phosphate dehydrogenase (phosphorylating): gapA (P0E69_09910).
* D-Glyceraldehyde 3-phosphate + D-Fructose 6-phosphate <=> D-Erythrose 4-phosphate + D-Xylulose 5-phosphate. D-Fructose 6-phosphate + D-Glyceraldehyde 3-phosphate <=> D-Erythrose 4-phosphate + D-Xylulose 5-phosphate (R01067, EC 2.2.1.1). Catalysed by transketolase: tkt (P0E69_03705), tkt (P0E69_05385), P0E69_22465, P0E69_22470.
* D-Glyceraldehyde 3-phosphate + Sedoheptulose 7-phosphate <=> D-Xylulose 5-phosphate + D-Ribose 5-phosphate. Sedoheptulose 7-phosphate + D-Glyceraldehyde 3-phosphate <=> D-Ribose 5-phosphate + D-Xylulose 5-phosphate (R01641, EC 2.2.1.1). Catalysed by transketolase: tkt, P0E69_22465, P0E69_22470.
* D-Ribose 5-phosphate <=> 5-Phospho-alpha-D-ribose 1-diphosphate. ATP + D-Ribose 5-phosphate <=> AMP + 5-Phospho-alpha-D-ribose 1-diphosphate (R01049, EC 2.7.6.1). Catalysed by ribose-phosphate pyrophosphokinase: prs (P0E69_08965).
* D-Ribose 5-phosphate <=> D-Ribulose 5-phosphate (R01056, EC 5.3.1.6). Catalysed by ribose 5-phosphate isomerase A: rpiA (P0E69_03745).
* D-Glyceraldehyde 3-phosphate + Sedoheptulose 7-phosphate <=> D-Erythrose 4-phosphate + D-Fructose 6-phosphate. Sedoheptulose 7-phosphate + D-Glyceraldehyde 3-phosphate <=> D-Erythrose 4-phosphate + D-Fructose 6-phosphate (R08575, EC 2.2.1.2). Catalysed by transaldolase: tal (P0E69_05390), tal (P0E69_17050).
* D-Fructose 6-phosphate <=> D-Fructose 1,6-bisphosphate. D-Fructose 1,6-bisphosphate + H2O <=> D-Fructose 6-phosphate + Orthophosphate (R00762, EC 3.1.3.11). Catalysed by fructose-1,6-bisphosphatase II: glpX (P0E69_19370); fructose-1,6-bisphosphatase I: fbp (P0E69_02525).
* 2-Oxoadipate <=> Glutaryl-CoA. 2-Oxoadipate + CoA + NAD+ <=> Glutaryl-CoA + CO2 + NADH + H+ (R01933, EC 1.2.1.-). Catalysed by dihydrolipoyl dehydrogenase: lpdA, P0E69_19255; 2-oxoglutarate dehydrogenase E2 component (dihydrolipoamide succinyltransferase): odhB.
* Indole <=> L-Tryptophan. L-Serine + Indole <=> L-Tryptophan + H2O (R00674, EC 4.2.1.20). Catalysed by tryptophan synthase alpha chain: trpA; tryptophan synthase beta chain: trpB.
* Shikimate <=> 3-Dehydroshikimate. Shikimate + PQQ <=> 3-Dehydroshikimate + PQQH2 (R02415, EC 1.1.5.8). Catalysed by quinate dehydrogenase (quinone): P0E69_21445.
* Urea <=> Urea-1-carboxylate. ATP + Urea + HCO3- <=> ADP + Orthophosphate + Urea-1-carboxylate (R00774, EC 6.3.4.6). Catalysed by urea/guanidine carboxylase: uca (P0E69_00410).
* Urea-1-carboxylate <=> CO2. Urea-1-carboxylate + H2O <=> 2 CO2 + 2 Ammonia (R00005, EC 3.5.1.54). Catalysed by allophanate hydrolase: atzF (P0E69_00415).
* L-Arginine <=> L-Citrulline. L-Arginine + H2O <=> L-Citrulline + Ammonia (R00552, EC 3.5.3.6). Catalysed by arginine deiminase: arcA (P0E69_16900).
* L-Arginine <=> Agmatine. L-Arginine <=> Agmatine + CO2 (R00566, EC 4.1.1.19). Catalysed by arginine decarboxylase: P0E69_12545; arginine decarboxylase: speA (P0E69_03690).
* Agmatine <=> Putrescine. Agmatine + H2O <=> Putrescine + Urea (R01157, EC 3.5.3.11). Catalysed by agmatinase: speB (P0E69_03695).
* Prephenate <=> 3-(4-Hydroxyphenyl)pyruvate. Prephenate + NAD+ <=> 3-(4-Hydroxyphenyl)pyruvate + CO2 + NADH + H+ (R01728, EC 1.3.1.12). Catalysed by chorismate mutase / prephenate dehydrogenase: tyrA.
* Isocitrate <=> Oxalosuccinate. Isocitrate + NADP+ <=> Oxalosuccinate + NADPH + H+ (R01899, EC 1.1.1.42). Catalysed by isocitrate dehydrogenase: icd (P0E69_12150).
* Oxalosuccinate <=> 2-Oxoglutarate. Oxalosuccinate <=> 2-Oxoglutarate + CO2 (R00268, EC 1.1.1.42). Catalysed by isocitrate dehydrogenase: icd.
* (S)-Malate <=> Oxaloacetate. (S)-Malate + Quinone <=> Oxaloacetate + Hydroquinone (R00361, EC 1.1.5.4). Catalysed by malate dehydrogenase (quinone): mqo (P0E69_00585), mqo (P0E69_03190).
* (S)-Malate <=> Fumarate. (S)-Malate <=> Fumarate + H2O (R01082, EC 4.2.1.2). Catalysed by fumarate hydratase, class II: fumC (P0E69_10580).
* D-Glucose 1-phosphate <=> alpha-D-Glucose 6-phosphate (R00959, EC 5.4.2.2). Catalysed by phosphoglucomutase: pgm (P0E69_14335).
* alpha-D-Glucose 6-phosphate <=> beta-D-Glucose 6-phosphate (R02739, EC 5.3.1.9). Catalysed by glucose-6-phosphate isomerase, archaeal: P0E69_03320, P0E69_03325.
* beta-D-Glucose 6-phosphate <=> D-Glucono-1,5-lactone 6-phosphate. beta-D-Glucose 6-phosphate + NADP+ <=> D-Glucono-1,5-lactone 6-phosphate + NADPH + H+ (R02736, EC 1.1.1.363, 1.1.1.49). Catalysed by glucose-6-phosphate 1-dehydrogenase: zwf (P0E69_09265).
* D-Glucono-1,5-lactone 6-phosphate <=> 6-Phospho-D-gluconate. D-Glucono-1,5-lactone 6-phosphate + H2O <=> 6-Phospho-D-gluconate (R02035, EC 3.1.1.31). Catalysed by 6-phosphogluconolactonase: pgl (P0E69_09270); 6-phosphogluconolactonase: pgl (P0E69_13975), P0E69_17815.
* 6-Phospho-D-gluconate <=> D-Ribulose 5-phosphate. 6-Phospho-D-gluconate + NADP+ <=> D-Ribulose 5-phosphate + CO2 + NADPH + H+ (R01528, EC 1.1.1.44). Catalysed by 6-phosphogluconate dehydrogenase: gndA (P0E69_07770).
* 6-Phospho-D-gluconate <=> D-Ribulose 5-phosphate. 6-Phospho-D-gluconate + NAD+ <=> D-Ribulose 5-phosphate + CO2 + NADH + H+ (R10221, EC 1.1.1.343). Catalysed by 6-phosphogluconate dehydrogenase: gndA.
* beta-D-Glucose 6-phosphate <=> D-Glucono-1,5-lactone 6-phosphate. beta-D-Glucose 6-phosphate + NAD+ <=> D-Glucono-1,5-lactone 6-phosphate + NADH + H+ (R10907, EC 1.1.1.363). Catalysed by glucose-6-phosphate 1-dehydrogenase: zwf.
* alpha-D-Glucose 6-phosphate <=> beta-D-Fructose 6-phosphate (R02740, EC 5.3.1.9). Catalysed by glucose-6-phosphate isomerase, archaeal: P0E69_03320, P0E69_03325.
* alpha-D-Glucose 6-phosphate <=> D-Fructose 6-phosphate (R13199, EC 5.3.1.9). Catalysed by glucose-6-phosphate isomerase, archaeal: P0E69_03320, P0E69_03325.
* D-Glucose 1-phosphate <=> D-Glucose 6-phosphate (R08639, EC 5.4.2.2). Catalysed by phosphoglucomutase: pgm.
* D-Glucose 6-phosphate <=> D-Glucose. ATP + D-Glucose <=> ADP + D-Glucose 6-phosphate (R00299, EC 2.7.1.2). Catalysed by glucokinase: glk (P0E69_05615).
* D-Gluconic acid <=> 6-Phospho-D-gluconate. ATP + D-Gluconic acid <=> ADP + 6-Phospho-D-gluconate (R01737, EC 2.7.1.12). Catalysed by gluconokinase: P0E69_00830.
* D-Glucose <=> D-Glucono-1,5-lactone. D-Glucose + Ubiquinone <=> D-Glucono-1,5-lactone + Ubiquinol (R06620, EC 1.1.5.2). Catalysed by quinoprotein glucose dehydrogenase: P0E69_21255.
* D-Glucose 6-phosphate <=> D-Fructose 6-phosphate (R00771, EC 5.3.1.9). Catalysed by glucose-6-phosphate isomerase, archaeal: P0E69_03320, P0E69_03325.
* 1D-myo-Inositol 3-phosphate <=> myo-Inositol. 1D-myo-Inositol 3-phosphate + H2O <=> myo-Inositol + Orthophosphate (R01187, EC 3.1.3.25). Catalysed by myo-inositol-1(or 4)-monophosphatase: suhB (P0E69_04945).
* myo-Inositol <=> 2,4,6/3,5-Pentahydroxycyclohexanone. myo-Inositol + NAD+ <=> 2,4,6/3,5-Pentahydroxycyclohexanone + NADH + H+ (R01183, EC 1.1.1.18). Catalysed by myo-inositol 2-dehydrogenase / D-chiro-inositol 1-dehydrogenase: P0E69_00770, P0E69_21975.
* Starch <=> D-Glucose 1-phosphate. Starch + Orthophosphate <=> Amylose + D-Glucose 1-phosphate (R02111, EC 2.4.1.1). Catalysed by glycogen phosphorylase: glgP (P0E69_00890), malP (P0E69_00970); 4-alpha-glucanotransferase: malQ (P0E69_00975).
* Starch <=> Maltose + Dextrin. Starch <=> Dextrin + Maltose (R02112, EC 3.2.1.1). Catalysed by alpha-amylase: P0E69_00060, amyA (P0E69_04615).
* Maltodextrin <=> Maltose. Maltodextrin + H2O <=> Maltose (R11262, EC 3.2.1.1). Catalysed by alpha-amylase: P0E69_00060, amyA.
* L-Homoserine <=> O-Succinyl-L-homoserine. Succinyl-CoA + L-Homoserine <=> CoA + O-Succinyl-L-homoserine (R01777, EC 2.3.1.46). Catalysed by homoserine O-acetyltransferase/O-succinyltransferase: P0E69_07005; homoserine O-succinyltransferase/O-acetyltransferase: metA (P0E69_18365).
* O-Succinyl-L-homoserine <=> Succinate + L-Cystathionine. O-Succinyl-L-homoserine + L-Cysteine <=> L-Cystathionine + Succinate (R03260, EC 2.5.1.48). Catalysed by cystathionine gamma-synthase: metB (P0E69_19305).
* Succinate <=> Succinyl-CoA. ATP + Succinate + CoA <=> ADP + Orthophosphate + Succinyl-CoA (R00405, EC 6.2.1.5). Catalysed by succinyl-CoA synthetase alpha subunit: sucD (P0E69_14150); succinyl-CoA synthetase beta subunit: sucC (P0E69_14155).
* Succinate <=> Fumarate. Quinone + Succinate <=> Hydroquinone + Fumarate (R02164, EC 1.3.5.1). Catalysed by succinate dehydrogenase flavoprotein subunit: sdhA (P0E69_14175); succinate dehydrogenase iron-sulfur subunit: P0E69_14170; succinate dehydrogenase cytochrome b subunit: sdhC (P0E69_14185); succinate dehydrogenase membrane anchor subunit: sdhD (P0E69_14180); succinate dehydrogenase flavoprotein subunit: frdA (P0E69_02300); succinate dehydrogenase iron-sulfur subunit: P0E69_02295; succinate dehydrogenase subunit C: frdC (P0E69_02290); succinate dehydrogenase subunit D: frdD (P0E69_02285).
* L-Threonine <=> Glycine. L-Threonine <=> Glycine + Acetaldehyde (R00751, EC 4.1.2.48). Catalysed by threonine aldolase: ltaE (P0E69_13175).
* L-Threonine <=> 2-Oxobutanoate. L-Threonine <=> 2-Oxobutanoate + Ammonia (R00996, EC 4.3.1.19). Catalysed by threonine dehydratase: ilvA.
* Links Echinenone and 3'-Hydroxyechinenone. Echinenone + 2 Reduced ferredoxin + H+ + Oxygen <=> 3'-Hydroxyechinenone + 2 Oxidized ferredoxin + H2O (R07561, EC 1.14.15.24). Catalysed by beta-carotene 3-hydroxylase: P0E69_14735.
* Links 3'-Hydroxyechinenone and Adonixanthin. 3'-Hydroxyechinenone + 2 Reduced ferredoxin + H+ + Oxygen <=> Adonixanthin + 2 Oxidized ferredoxin + H2O (R07569, EC 1.14.15.24). Catalysed by beta-carotene 3-hydroxylase: P0E69_14735.
* Echinenone <=> 3-Hydroxyechinenone. Echinenone + 2 Reduced ferredoxin + H+ + Oxygen <=> 3-Hydroxyechinenone + 2 Oxidized ferredoxin + H2O (R07562, EC 1.14.15.24). Catalysed by beta-carotene 3-hydroxylase: P0E69_14735.
* 3-Hydroxyechinenone <=> Adonixanthin. 3-Hydroxyechinenone + 2 Reduced ferredoxin + H+ + Oxygen <=> Adonixanthin + 2 Oxidized ferredoxin + H2O (R07570, EC 1.14.15.24). Catalysed by beta-carotene 3-hydroxylase: P0E69_14735.
* Zeaxanthin <=> Zeaxanthin diglucoside. Zeaxanthin + 2 UDP-glucose <=> Zeaxanthin diglucoside + 2 UDP (R07574, EC 2.4.1.276). Catalysed by zeaxanthin glucosyltransferase: P0E69_14715.
* Penicillin <=> Penicilloic acid. Penicillin + H2O <=> Penicilloic acid (R06363, EC 3.5.2.6). Catalysed by beta-lactamase class A: bla (P0E69_22805).
* Fe-coproporphyrin III <=> Coproporphyrin III. Fe-coproporphyrin III + 2 H+ <=> Coproporphyrin III + Fe2+ (R11329, EC 4.99.1.9). Catalysed by protoporphyrin/coproporphyrin ferrochelatase: hemH.
* Aminofructose 6-phosphate <=> Iminoerythrose 4-phosphate. Aminofructose 6-phosphate + D-Ribose 5-phosphate <=> Iminoerythrose 4-phosphate + Sedoheptulose 7-phosphate (R06590, EC 2.2.1.1). Catalysed by transketolase: tkt, P0E69_22465, P0E69_22470.
* AMP <=> ADP. ATP + AMP <=> 2 ADP (R00127, EC 2.7.4.3). Catalysed by adenylate kinase: adk (P0E69_14890).
* IMP <=> 1-(5'-Phosphoribosyl)-5-formamido-4-imidazolecarboxamide. IMP + H2O <=> 1-(5'-Phosphoribosyl)-5-formamido-4-imidazolecarboxamide (R01127, EC 3.5.4.10). Catalysed by phosphoribosylaminoimidazolecarboxamide formyltransferase / IMP cyclohydrolase: purH (P0E69_18400).
* IMP <=> Xanthosine 5'-phosphate. IMP + NAD+ + H2O <=> Xanthosine 5'-phosphate + NADH + H+ (R01130, EC 1.1.1.205). Catalysed by IMP dehydrogenase: guaB (P0E69_05050).
* Xanthosine 5'-phosphate <=> Xanthine. Xanthosine 5'-phosphate + Diphosphate <=> Xanthine + 5-Phospho-alpha-D-ribose 1-diphosphate (R02142, EC 2.4.2.22, 2.4.2.8). Catalysed by hypoxanthine phosphoribosyltransferase: hpt (P0E69_16465); xanthine phosphoribosyltransferase: gpt (P0E69_15700).
* Xanthosine 5'-phosphate <=> Xanthosine. Xanthosine 5'-phosphate + H2O <=> Xanthosine + Orthophosphate (R02719, EC 3.1.3.5). Catalysed by 5'/3'-nucleotidase: surE (P0E69_16200); 5'-nucleotidase / UDP-sugar diphosphatase: ushA (P0E69_14865).
* Xanthosine <=> Xanthine. Xanthosine + Orthophosphate <=> Xanthine + alpha-D-Ribose 1-phosphate (R02297, EC 2.4.2.1). Catalysed by purine-nucleoside phosphorylase: xapA (P0E69_07575); purine-nucleoside phosphorylase: deoD (P0E69_17190); purine/pyrimidine-nucleoside phosphorylase: ppnP (P0E69_15360).
* L-Asparagine <=> L-Aspartate. L-Asparagine + H2O <=> L-Aspartate + Ammonia (R00485, EC 3.5.1.1). Catalysed by L-asparaginase: ansA (P0E69_09930).
* Sulfate <=> Adenylyl sulfate. ATP + Sulfate <=> Diphosphate + Adenylyl sulfate (R00529, EC 2.7.7.4). Catalysed by sulfate adenylyltransferase subunit 1: cysN (P0E69_16235); sulfate adenylyltransferase subunit 2: cysD (P0E69_16240).
* L-Asparagine <=> L-Aspartate. ATP + L-Aspartate + L-Glutamine + H2O <=> AMP + Diphosphate + L-Asparagine + L-Glutamate (R00578, EC 6.3.5.4). Catalysed by asparagine synthase (glutamine-hydrolysing): asnB (P0E69_14415).
* N-Acetylornithine <=> L-Ornithine. N-Acetylornithine + H2O <=> Acetate + L-Ornithine (R00669, EC 3.5.1.16). Catalysed by acetylornithine deacetylase: argE (P0E69_09055), argE (P0E69_19285).
* Ethanol <=> Acetaldehyde. Ethanol + NADP+ <=> Acetaldehyde + NADPH + H+ (R00746, EC 1.1.1.2). Catalysed by alcohol dehydrogenase (NADP+): P0E69_08630, P0E69_22500.
* Ethanol <=> Acetaldehyde. Ethanol + NAD+ <=> Acetaldehyde + NADH + H+ (R00754, EC 1.1.1.1). Catalysed by S-(hydroxymethyl)glutathione dehydrogenase / alcohol dehydrogenase: P0E69_13280; acetaldehyde dehydrogenase / alcohol dehydrogenase: adhE (P0E69_11220); alcohol dehydrogenase, propanol-preferring: adhP (P0E69_13860); alcohol dehydrogenase: fucO (P0E69_07535).
* 5-Phosphoribosylamine <=> 5-Phospho-alpha-D-ribose 1-diphosphate. 5-Phosphoribosylamine + Diphosphate + L-Glutamate <=> L-Glutamine + 5-Phospho-alpha-D-ribose 1-diphosphate + H2O (R01072, EC 2.4.2.14). Catalysed by amidophosphoribosyltransferase: purF (P0E69_05915).
* L-Leucine <=> 4-Methyl-2-oxopentanoate. L-Leucine + 2-Oxoglutarate <=> 4-Methyl-2-oxopentanoate + L-Glutamate (R01090, EC 2.6.1.42). Catalysed by branched-chain amino acid aminotransferase: P0E69_19120.
* alpha-D-Glucose <=> beta-D-Glucose (R01602, EC 5.1.3.3). Catalysed by aldose 1-epimerase: P0E69_10905, galM (P0E69_14030).
* beta-D-Glucose <=> beta-D-Glucose 6-phosphate. ATP + beta-D-Glucose <=> ADP + beta-D-Glucose 6-phosphate (R01600, EC 2.7.1.2). Catalysed by glucokinase: glk.
* Apo-[acyl-carrier protein] <=> Acyl-carrier protein. CoA + Apo-[acyl-carrier protein] <=> Adenosine 3',5'-bisphosphate + Acyl-carrier protein (R01625, EC 2.7.8.7). Catalysed by holo-[acyl-carrier protein] synthase: acpS (P0E69_04855).
* alpha-D-Glucose <=> alpha-D-Glucose 6-phosphate. ATP + alpha-D-Glucose <=> ADP + alpha-D-Glucose 6-phosphate (R01786, EC 2.7.1.2). Catalysed by glucokinase: glk.
* (S)-3-Hydroxybutanoyl-CoA <=> Acetoacetyl-CoA. (S)-3-Hydroxybutanoyl-CoA + NAD+ <=> Acetoacetyl-CoA + NADH + H+ (R01975, EC 1.1.1.35). Catalysed by 3-hydroxyacyl-CoA dehydrogenase / enoyl-CoA hydratase / 3-hydroxybutyryl-CoA epimerase: fadJ (P0E69_05775); 3-hydroxyacyl-CoA dehydrogenase / enoyl-CoA hydratase / 3-hydroxybutyryl-CoA epimerase / enoyl-CoA isomerase: fadB (P0E69_18595).
* N-Acetylornithine <=> N-Acetyl-L-glutamate 5-semialdehyde. N-Acetylornithine + 2-Oxoglutarate <=> N-Acetyl-L-glutamate 5-semialdehyde + L-Glutamate (R02283, EC 2.6.1.11). Catalysed by acetylornithine/N-succinyldiaminopimelate aminotransferase: P0E69_01220.
* Prunasin <=> Mandelonitrile. Prunasin + H2O <=> Mandelonitrile + D-Glucose (R02558, EC 3.2.1.21). Catalysed by beta-glucosidase: bglX, P0E69_20665.
* Prunasin <=> Amygdalin. Prunasin + D-Glucose <=> Amygdalin + H2O (R02985, EC 3.2.1.21). Catalysed by beta-glucosidase: bglX, P0E69_20665.
* (S)-3-Hydroxybutanoyl-CoA <=> Crotonoyl-CoA. (S)-3-Hydroxybutanoyl-CoA <=> Crotonoyl-CoA + H2O (R03026, EC 4.2.1.17). Catalysed by 3-hydroxyacyl-CoA dehydrogenase / enoyl-CoA hydratase / 3-hydroxybutyryl-CoA epimerase: fadJ; 3-hydroxyacyl-CoA dehydrogenase / enoyl-CoA hydratase / 3-hydroxybutyryl-CoA epimerase / enoyl-CoA isomerase: fadB.
* (S,S)-Butane-2,3-diol <=> (S)-Acetoin. (S,S)-Butane-2,3-diol + NAD+ <=> (S)-Acetoin + NADH + H+ (R03707, EC 1.1.1.76). Catalysed by meso-butanediol dehydrogenase / (S,S)-butanediol dehydrogenase / diacetyl reductase: P0E69_00465.
* 5-Phosphoribosylamine <=> 5'-Phosphoribosylglycinamide. ATP + 5-Phosphoribosylamine + Glycine <=> ADP + Orthophosphate + 5'-Phosphoribosylglycinamide (R04144, EC 6.3.4.13). Catalysed by phosphoribosylamine---glycine ligase: purD (P0E69_18405).
* 5'-Phosphoribosyl-N-formylglycinamide <=> 2-(Formamido)-N1-(5'-phosphoribosyl)acetamidine. ATP + 5'-Phosphoribosyl-N-formylglycinamide + L-Glutamine + H2O <=> ADP + Orthophosphate + 2-(Formamido)-N1-(5'-phosphoribosyl)acetamidine + L-Glutamate (R04463, EC 6.3.5.3). Catalysed by phosphoribosylformylglycinamidine synthase: purL (P0E69_04895).
* 2-(Formamido)-N1-(5'-phosphoribosyl)acetamidine <=> Aminoimidazole ribotide. ATP + 2-(Formamido)-N1-(5'-phosphoribosyl)acetamidine <=> ADP + Orthophosphate + Aminoimidazole ribotide (R04208, EC 6.3.3.1). Catalysed by phosphoribosylformylglycinamidine cyclo-ligase: purM (P0E69_05235).
* Aminoimidazole ribotide <=> 5-Carboxyamino-1-(5-phospho-D-ribosyl)imidazole. ATP + Aminoimidazole ribotide + HCO3- <=> ADP + Orthophosphate + 5-Carboxyamino-1-(5-phospho-D-ribosyl)imidazole (R07404, EC 6.3.4.18). Catalysed by 5-(carboxyamino)imidazole ribonucleotide synthase: purK (P0E69_14805).
* 5-Carboxyamino-1-(5-phospho-D-ribosyl)imidazole <=> 1-(5-Phospho-D-ribosyl)-5-amino-4-imidazolecarboxylate (R07405, EC 5.4.99.18). Catalysed by 5-(carboxyamino)imidazole ribonucleotide mutase: purE (P0E69_14800).
* 1-(5-Phospho-D-ribosyl)-5-amino-4-imidazolecarboxylate <=> 1-(5'-Phosphoribosyl)-5-amino-4-(N-succinocarboxamide)-imidazole. ATP + 1-(5-Phospho-D-ribosyl)-5-amino-4-imidazolecarboxylate + L-Aspartate <=> ADP + Orthophosphate + 1-(5'-Phosphoribosyl)-5-amino-4-(N-succinocarboxamide)-imidazole (R04591, EC 6.3.2.6). Catalysed by phosphoribosylaminoimidazole-succinocarboxamide synthase: P0E69_05290.
* 1-(5'-Phosphoribosyl)-5-amino-4-(N-succinocarboxamide)-imidazole <=> 1-(5'-Phosphoribosyl)-5-amino-4-imidazolecarboxamide. 1-(5'-Phosphoribosyl)-5-amino-4-(N-succinocarboxamide)-imidazole <=> Fumarate + 1-(5'-Phosphoribosyl)-5-amino-4-imidazolecarboxamide (R04559, EC 4.3.2.2). Catalysed by adenylosuccinate lyase: purB (P0E69_12175).
* 1-(5'-Phosphoribosyl)-5-amino-4-imidazolecarboxamide <=> 1-(5'-Phosphoribosyl)-5-formamido-4-imidazolecarboxamide. 10-Formyltetrahydrofolate + 1-(5'-Phosphoribosyl)-5-amino-4-imidazolecarboxamide <=> Tetrahydrofolate + 1-(5'-Phosphoribosyl)-5-formamido-4-imidazolecarboxamide (R04560, EC 2.1.2.3). Catalysed by phosphoribosylaminoimidazolecarboxamide formyltransferase / IMP cyclohydrolase: purH.
* 5'-Phosphoribosylglycinamide <=> 5'-Phosphoribosyl-N-formylglycinamide. Formate + ATP + 5'-Phosphoribosylglycinamide <=> ADP + Orthophosphate + 5'-Phosphoribosyl-N-formylglycinamide (R06974, EC 6.3.1.21). Catalysed by phosphoribosylglycinamide formyltransferase 2: purT (P0E69_11990).
* (2S,3S)-3-Hydroxy-2-methylbutanoyl-CoA <=> 2-Methylacetoacetyl-CoA. (2S,3S)-3-Hydroxy-2-methylbutanoyl-CoA + NAD+ <=> 2-Methylacetoacetyl-CoA + NADH + H+ (R04203, EC 1.1.1.35). Catalysed by 3-hydroxyacyl-CoA dehydrogenase / enoyl-CoA hydratase / 3-hydroxybutyryl-CoA epimerase: fadJ; 3-hydroxyacyl-CoA dehydrogenase / enoyl-CoA hydratase / 3-hydroxybutyryl-CoA epimerase / enoyl-CoA isomerase: fadB.
* (2S,3S)-3-Hydroxy-2-methylbutanoyl-CoA <=> 2-Methylbut-2-enoyl-CoA. (2S,3S)-3-Hydroxy-2-methylbutanoyl-CoA <=> 2-Methylbut-2-enoyl-CoA + H2O (R04204, EC 4.2.1.17). Catalysed by 3-hydroxyacyl-CoA dehydrogenase / enoyl-CoA hydratase / 3-hydroxybutyryl-CoA epimerase: fadJ; 3-hydroxyacyl-CoA dehydrogenase / enoyl-CoA hydratase / 3-hydroxybutyryl-CoA epimerase / enoyl-CoA isomerase: fadB.
* 2-Octaprenyl-6-methoxy-1,4-benzoquinone <=> 2-Octaprenyl-3-methyl-6-methoxy-1,4-benzoquinone. 2-Octaprenyl-6-methoxy-1,4-benzoquinone + S-Adenosyl-L-methionine <=> 2-Octaprenyl-3-methyl-6-methoxy-1,4-benzoquinone + S-Adenosyl-L-homocysteine (R04990). Catalysed by demethylmenaquinone methyltransferase / 2-methoxy-6-polyprenyl-1,4-benzoquinol methylase: ubiE.
* 2-Octaprenyl-3-methyl-5-hydroxy-6-methoxy-1,4-benzoquinone <=> Ubiquinone-8. 2-Octaprenyl-3-methyl-5-hydroxy-6-methoxy-1,4-benzoquinone + S-Adenosyl-L-methionine <=> Ubiquinone-8 + S-Adenosyl-L-homocysteine (R05614, EC 2.1.1.64). Catalysed by 2-polyprenyl-6-hydroxyphenyl methylase / 3-demethylubiquinone-9 3-methyltransferase: ubiG.
* Ethanol <=> Acetaldehyde. Ethanol + Ubiquinone <=> Acetaldehyde + Ubiquinol (R09479, EC 1.1.5.5). Catalysed by alcohol dehydrogenase (quinone), cytochrome c subunit: P0E69_20670.
* meso-2,3-Butanediol <=> (R)-Acetoin. meso-2,3-Butanediol + NAD+ <=> (R)-Acetoin + NADH + H+ (R10505, EC 1.1.1.-). Catalysed by meso-butanediol dehydrogenase / (S,S)-butanediol dehydrogenase / diacetyl reductase: P0E69_00465.
* Links Sinigrin and Sinigrin-6-phosphate. Sinigrin + Protein N(pi)-phospho-L-histidine <=> Sinigrin-6-phosphate + Protein histidine (R13791, EC 2.7.1.-). Catalysed by beta-glucoside PTS system EIICBA component: bglF (P0E69_05835).
* UDP-glucose <=> D-Glucose 1-phosphate. UTP + D-Glucose 1-phosphate <=> Diphosphate + UDP-glucose (R00289, EC 2.7.7.9). Catalysed by UTP--glucose-1-phosphate uridylyltransferase: galU (P0E69_07685), galU (P0E69_07690), galU (P0E69_07720), galU (P0E69_11245).
* D-Fructose <=> D-Fructose 6-phosphate. ATP + D-Fructose <=> ADP + D-Fructose 6-phosphate (R00760, EC 2.7.1.4). Catalysed by fructokinase: P0E69_05195, mak (P0E69_15320).
* Sucrose <=> D-Fructose. Sucrose + H2O <=> D-Fructose + D-Glucose (R00801, EC 3.2.1.20). Catalysed by alpha-glucosidase: P0E69_13400.
* Prephytoene diphosphate <=> all-trans-Phytoene + Diphosphate (R07270, EC 2.5.1.32). Catalysed by 15-cis-phytoene synthase: P0E69_14730.
* Enzyme N6-(dihydrolipoyl)lysine + NAD+ <=> Enzyme N6-(lipoyl)lysine + NADH + H+ (R07618, EC 1.8.1.4). Catalysed by dihydrolipoyl dehydrogenase: lpdA, P0E69_19255.
* Sinigrin-6-phosphate + H2O <=> Allyl isothiocyanate + Sulfate + D-Glucose 6-phosphate (R13792, EC 3.2.1.86). Catalysed by 6-phospho-beta-glucosidase: P0E69_00810, P0E69_04025, P0E69_05655, ascB (P0E69_05840), P0E69_17485, P0E69_20370.

Other genes on the map:
* glpE (P0E69_00920): thiosulfate sulfurtransferase GlpE [K02439; EC 2.8.1.1]
* plsX (P0E69_12345): phosphate acyltransferase PlsX [K03621; EC 2.3.1.274]
* P0E69_02715: SCP2 domain-containing protein [K24843]

Modules complete in this genome:
* Valine/isoleucine biosynthesis, pyruvate => valine / 2-oxobutanoate => isoleucine (M00019)
* Cysteine biosynthesis, serine => cysteine (M00021)
* Shikimate pathway, phosphoenolpyruvate + erythrose-4P => chorismate (M00022)
* Phenylalanine biosynthesis, chorismate => phenylpyruvate => phenylalanine (M00024)
* Riboflavin biosynthesis, plants and bacteria, GTP => riboflavin/FMN/FAD (M00125)
* C10-C20 isoprenoid biosynthesis, bacteria (M00364)
* Histidine biosynthesis, PRPP => histidine (M00026)
* Glyoxylate cycle (M00012)
* Menaquinone biosynthesis, chorismate (+ polyprenyl-PP) => menaquinol (M00116)
* Ubiquinone biosynthesis, prokaryotes, chorismate (+ polyprenyl-PP) => ubiquinol (M00117)
* Pantothenate biosynthesis, valine/L-aspartate => pantothenate (M00119)
* Threonine biosynthesis, aspartate => homoserine => threonine (M00018)
* C5 isoprenoid biosynthesis, non-mevalonate pathway (M00096)
* Lycopene biosynthesis, geranylgeranyl-PP => lycopene (M00097)
* Trehalose biosynthesis, D-glucose-1P => trehalose (M00565)
* Leucine biosynthesis, 2-oxoisovalerate => 2-oxoisocaproate (M00432)
* dTDP-L-Rha biosynthesis, Glc-1P => dTDP-L-Rha (M00793)
* Ubiquinone biosynthesis, O2-independent, prokaryotes, chorismate (+ polyprenyl-PP) => ubiquinol (M00989)
